One subsystem of AGORA2 Escherichia coli 99 1753, a genome-scale metabolic model of Escherichia coli 99 1753, version 2.01: 5 reactions and 3 genes.

1. GD1b synthase
   CMP-N-acetyl-beta-neuraminate(2-) + ganglioside GM1 <-> CMP + GD1b + H+  (cytosol)
   Genes: BB95_RS20710 or WP_000347215.1

2. GD2 synthase
   N-Acetyl-D-galactosaminyl-1,4-beta-N-acetylneuraminyl-2,3-alpha-D- galactosyl-1,4-beta-D-glucosylceramide + CMP-N-acetyl-beta-neuraminate(2-) <-> CMP + GD2 + H+  (cytosol)
   Genes: WP_000347215.1 or BB95_RS20710

3. GQ1 synthase
   CMP-N-acetyl-beta-neuraminate(2-) + GT1a <-> CMP + GQ1 + H+  (cytosol)
   Genes: BB95_RS20710 or WP_000347215.1

4. GT1b synthase
   CMP-N-acetyl-beta-neuraminate(2-) + N-acetylneuraminosyl-D-galactosyl-N-acetyl-D-galactosaminyl-(N-acetylneuraminosyl)-D-galactosyl-D-glucosylceramide dianion <-> CMP + GT1b + H+  (cytosol)
   Genes: BB95_RS20710 or WP_000347215.1

5. Sialidase, Cytosol (Neu2)
   GT1b + H2O -> N-acetylneuraminate + GD1b  (cytosol)
   Genes: WP_000871478.1

Subsystem: O-glycan degradation